AGORA2 Staphylococcus epidermidis NIH04008: Citric acid cycle
Organism: Staphylococcus epidermidis NIH04008
22 reactions and 30 genes.

1. aconitase (half-reaction A, Citrate hydro-lyase), EC 4.2.1.3
   Citrate <=> cis-Aconitate + Water  (cytosol)
   Genes: unknown gene and (HMPREF9972_RS01825 or WP_002456207.1)

2. aconitase (half-reaction B, Isocitrate hydro-lyase), EC 4.2.1.3
   cis-Aconitate + Water <=> Isocitrate  (cytosol)
   Genes: unknown gene and (WP_002456207.1 or HMPREF9972_RS01825)

3. isocitrate dehydrogenase NAD irreversible
   Isocitrate + Nicotinamide adenine dinucleotide => 2-Oxoglutarate + Carbon dioxide + Nicotinamide adenine dinucleotide - reduced  (cytosol)

4. 2-oxoglutarate synthase (rev), EC 1.2.7.3
   Carbon dioxide + Reduced ferredoxin + Succinyl-CoA <=> 2-Oxoglutarate + Coenzyme A + Oxidized ferredoxin + proton  (cytosol)
   Genes: 979222.3.250_14.peg

5. 2-oxoglutarate dehydrogenase, EC 1.2.4.2
   2-Oxoglutarate + proton + Thiamine diphosphate => 3-Carboxy-1-hydroxypropyl-ThPP + Carbon dioxide  (cytosol)
   Genes: 979222.3.78_12.peg or 979222.3.79_11.peg

6. 3-Carboxy-1-hydroxypropyl-ThPP:lipoamide, EC 1.2.4.2
   3-Carboxy-1-hydroxypropyl-ThPP + lipoamide <=> S-Succinyldihydrolipoamide + Thiamine diphosphate  (cytosol)
   Genes: 979222.3.78_12.peg or 979222.3.79_11.peg

7. Isocitrate Dehydrogenase (NADP), EC 1.1.1.42
   Isocitrate + Nicotinamide adenine dinucleotide phosphate => 2-Oxoglutarate + Carbon dioxide + Nicotinamide adenine dinucleotide phosphate - reduced  (cytosol)
   Genes: 979222.3.1909_7.peg

8. Oxaloacetate synthase, reversible, EC 2.3.3.1, 2.3.3.3, 4.1.3.7
   Citrate + Coenzyme A + proton <=> Acetyl-CoA + Water + Oxaloacetate  (cytosol)
   Genes: 979222.3.1910.peg

9. Malate Dehydrogenase, EC 1.1.1.299, 1.1.1.37
   L-malate + Nicotinamide adenine dinucleotide <=> proton + Nicotinamide adenine dinucleotide - reduced + Oxaloacetate  (cytosol)
   Genes: 979222.3.218_38.peg

10. ITP oxaloacetate carboxy lyase adding ITP phosphoenolpyruvate forming, irreversible
   ITP(3-) + Oxaloacetate => Carbon dioxide + IDP(3-) + Phosphoenolpyruvate  (cytosol)
   Genes: HMPREF9972_RS06690 or WP_001830125.1

11. phosphoenolpyruvate carboxykinase, EC 4.1.1.49
   ATP + Oxaloacetate => ADP + Carbon dioxide + Phosphoenolpyruvate  (cytosol)
   Genes: 979222.3.611_20.peg

12. succinate dehyrdogenase, EC 1.3.99.1
   Flavin adenine dinucleotide reduced + Ubiquinone-8 <=> Flavin adenine dinucleotide oxidized + Ubiquinol-8  (cytosol)
   Genes: ((sdhA or HMPREF9972_RS04380) and HMPREF9972_RS04375) or HMPREF9972_RS04385

13. fumarate reductase, EC 1.3.99.1
   Fumarate + Ubiquinol-8 => Ubiquinone-8 + Succinate  (cytosol)

14. succinate dehydrogenase
   Flavin adenine dinucleotide oxidized + Succinate => Flavin adenine dinucleotide reduced + Fumarate  (cytosol)
   Genes: HMPREF9972_RS04385 and HMPREF9972_RS04375 and (sdhA or HMPREF9972_RS04380)

15. Fumarase, EC 4.2.1.2
   Fumarate + Water <=> L-malate  (cytosol)
   Genes: 979222.3.824_36.peg

16. (S)-Malate:FAD oxidoreductase, irreversible
   Flavin adenine dinucleotide oxidized + L-malate => Flavin adenine dinucleotide reduced + Oxaloacetate  (cytosol)
   Genes: WP_002470281.1 or WP_002456641.1 or HMPREF9972_RS03625 or HMPREF9972_RS05815 or HMPREF9972_RS00895 or HMPREF9972_RS07590 or WP_002484929.1

17. Malate dehydrogenase (ubiquinone 8 as acceptor), EC 1.1.5.4
   L-malate + Ubiquinone-8 => Oxaloacetate + Ubiquinol-8  (cytosol)
   Genes: 979222.3.1132_40.peg or 979222.3.178_40.peg

18. Malate dehydrogenase (menaquinone 8 as acceptor), EC 1.1.5.4
   L-malate + Menaquinone 8 => Menaquinol 8 + Oxaloacetate  (cytosol)
   Genes: 979222.3.1132_40.peg or 979222.3.178_40.peg

19. succinate dehydrogenase (irreversible), EC 1.3.5.2
   Ubiquinone-8 + Succinate => Fumarate + Ubiquinol-8  (cytosol)
   Genes: 979222.3.873_28.peg or 979222.3.874_27.peg or 979222.3.875_32.peg

20. succinate dehydrogenase (irreversible) (menaquinone8)
   Menaquinone 8 + Succinate => Fumarate + Menaquinol 8  (cytosol)
   Genes: 979222.3.873_28.peg or 979222.3.874_27.peg or 979222.3.875_32.peg

21. succinyl-CoA synthetase (ADP-forming), EC 6.2.1.5
   ATP + Coenzyme A + Succinate <=> ADP + hydrogenphosphate + Succinyl-CoA  (cytosol)
   Genes: 979222.3.1350_21.peg or 979222.3.1351_20.peg

22. succinyl-CoA:enzyme N6-(dihydrolipoyl)lysine S-succinyltransferase, irreversible
   dihydrolipoamide + Succinyl-CoA => S-Succinyldihydrolipoamide + Coenzyme A  (cytosol)
   Genes: 979222.3.78_12.peg or 979222.3.79_11.peg